KBase model GCF_000577895.1: Fructose and mannose metabolism
Organism: Clostridium bornimense
3 reactions and 3 genes.
The model file names no subsystems; reactions are grouped by the subsystem or pathway that their identifiers have in BiGG, VMH, KEGG or MetaCyc, so a group may be only a fragment of its pathway.

reaction | equation | compartment | EC | gene rule | PMID
ATP:D-fructose-1-phosphate 6-phosphotransferase | ATP + D-fructose-1-phosphate <-> ADP + H+ + D-fructose-1,6-bisphosphate | cytosol | 2.7.1.56 | CM240_RS01430 | -
D-Fructose 1-phosphate D-glyceraldehyde-3-phosphate-lyase | D-fructose-1-phosphate <-> Glycerone-phosphate + D-Glyceraldehyde | cytosol | 4.1.2.13 | CM240_RS05405 | -
GDP:D-mannose-1-phosphate guanylyltransferase | GDP + D-Mannose1-phosphate <-> Phosphate + GDP-mannose | cytosol | 2.7.7.22 | CM240_RS11505 | -

Genes: CM240_RS01430, CM240_RS05405, CM240_RS11505